One subsystem of GCA_030284685.1 (dienerlab/2026_strain_course), a genome-scale metabolic model of an organism or community that the file does not name: 7 reactions and 4 genes.

1. alpha-D-Glucose 1-phosphate 1,6-phosphomutase, EC 5.4.2.2
   Glucose-1-phosphate ⇌ D-glucose-6-phosphate  (cytosol)
   Genes: JASUZV010000001_1_78

2. D-Ribose 1,5-phosphomutase, EC 5.4.2.7
   Ribose 1-phosphate ⇌ ribose-5-phosphate  (cytosol)
   Genes: JASUZV010000001_1_78 or JASUZV010000003_1_48

3. dTTP:alpha-D-glucose-1-phosphate thymidylyltransferase, EC 2.7.7.24
   Glucose-1-phosphate + TTP ⇌ PPi + dTDPglucose  (cytosol)
   Genes: JASUZV010000005_1_37

4. dTDPglucose 4,6-hydro-lyase, EC 4.2.1.46
   dTDPglucose → H2O + dTDP-4-oxo-6-deoxy-D-glucose  (cytosol)
   Genes: JASUZV010000005_1_35

5. alpha-D-Hexose 1-phosphate 1,6-phosphomutase, EC 5.4.2.2
   alpha-D-Hexose 1-phosphate ⇌ alpha-D-Hexose 6-phosphate  (cytosol)
   Genes: JASUZV010000001_1_78

6. alpha-D-glucose 1,6-phosphomutase, EC 5.4.2.2
   Glucose-1-phosphate ⇌ beta-D-Glucose 6-phosphate  (cytosol)
   Genes: JASUZV010000001_1_78

7. D-Ribose 1,5-phosphomutase, EC 5.4.2.7
   Ribose 1-phosphate ⇌ alpha-D-Ribose 5-phosphate  (cytosol)
   Genes: JASUZV010000001_1_78 or JASUZV010000003_1_48

Subsystem: dTDP-L-rhamnose biosynthesis